Bacterial chemotaxis - Haloarcula sp. CBA1115
KEGG pathway hab02030
Organism: Haloarcula sp. CBA1115 (Prokaryotes > Archaea > Methanobacteriota > Haloarcula)
Projected from a reference pathway through KEGG orthologs, so not all of it need apply to this organism.
Class: Cellular Processes > Cell motility

## Interactions and regulation (reference wiring, genes placed by orthology)
- SG26_05915 [cheA] activates SG26_05860 [cheY] and SG26_05910 [cheB] by phosphorylation.
- SG26_05910 [cheB] activates and inhibits SG26_07000 [mcp] group (SG26_07000 [mcp], SG26_15990 [mcp], SG26_14095 [mcp], SG26_03980 [mcp], SG26_04540 [mcp], SG26_04575 [mcp], SG26_06660 [mcp], SG26_05420 [mcp], SG26_08195 [mcp], SG26_09420 [mcp], SG26_11745 [mcp], SG26_13425 [mcp], SG26_14750 [mcp]) by demethylation.
- SG26_07000 [mcp] group activates the complex of SG26_02795 [cheW]/SG26_05905 [cheW] + SG26_05915 [cheA].
- SG26_05860 [cheY] dissociates from SG26_01805 [cheC] group (SG26_01805 [cheC], SG26_13370 [cheC], SG26_07575 [cheC], SG26_05855 [cheC]).
- SG26_01805 [cheC] group binds SG26_05850 [cheD].
- SG26_05850 [cheD] activates SG26_07000 [mcp] group.
- SG26_05920 [cheR] activates and inhibits SG26_07000 [mcp] group by methylation.

## Genes
- SG26_07000: histidine kinase [K03406]
- SG26_15990: chemotaxis protein [K03406]
- SG26_14095: histidine kinase [K03406]
- SG26_03980: histidine kinase [K03406]
- SG26_04540: MCP domain-containing signal transducer [K03406]
- SG26_04575: chemotaxis protein [K03406]
- SG26_06660: histidine kinase [K03406]
- SG26_05420: histidine kinase [K03406]
- SG26_08195: chemotaxis protein [K03406]
- SG26_09420: chemotaxis protein [K03406]
- SG26_11745: histidine kinase [K03406]
- SG26_13425: chemotaxis protein [K03406]
- SG26_14750: chemotaxis protein [K03406]
- SG26_05915: chemotaxis protein CheA [K03407; EC 2.7.13.3]
- SG26_02795: chemotaxis protein CheW [K03408]
- SG26_05905: chemotaxis protein CheW [K03408]
- SG26_05860: regulator [K03413]
- SG26_01805: chemotaxis protein [K03410]
- SG26_13370: chemotaxis protein CheC [K03410]
- SG26_07575: chemotaxis protein [K03410]
- SG26_05855: chemotaxis protein CheA [K03410]
- SG26_05910: chemotaxis protein [K03412; EC 3.1.1.61, 3.5.1.44]
- SG26_05850: chemotaxis protein CheD [K03411; EC 3.5.1.44]
- SG26_05920: chemotaxis protein CheR [K00575; EC 2.1.1.80]
